A KEGG organism pathway
Organism: Marinobacter sp. CP1 (Prokaryotes > Bacteria > other Gammaproteobacteria > Marinobacter)
Projected from a reference pathway through KEGG orthologs, so not all of it need apply to this organism.
Only part of this genome's gene assignments is listed here.

[Genes]
* ACP86_14305: GTP cyclohydrolase [K01497; EC 3.5.4.25]
* ACP86_07250: glutamate decarboxylase [K01580; EC 4.1.1.15]
* ACP86_06820: phospho-2-dehydro-3-deoxyheptonate aldolase [K01626; EC 2.5.1.54]
* ACP86_21455: phospho-2-dehydro-3-deoxyheptonate aldolase [K01626; EC 2.5.1.54]
* ACP86_06960: anthranilate synthase component I [K01657; EC 4.1.3.27]
* ACP86_06965: anthranilate synthase component II [K01658; EC 4.1.3.27]
* ACP86_03440: AMP-binding acetyl-CoA synthetase [K01897; EC 6.2.1.3]
* ACP86_10345: 4-coumarate--CoA ligase [K01897; EC 6.2.1.3]
* ACP86_11035: long-chain fatty acid--CoA ligase [K01897; EC 6.2.1.3]
* ACP86_18275: AMP-binding acetyl-CoA synthetase [K01897; EC 6.2.1.3]
* ACP86_19435: long-chain fatty acid--CoA ligase [K01897; EC 6.2.1.3]
* ACP86_21695: long-chain fatty acid--CoA ligase [K01897; EC 6.2.1.3]
* livG (ACP86_03735): leucine/isoleucine/valine transporter ATP-binding subunit [K01995]
* livG (ACP86_05785): leucine/isoleucine/valine transporter ATP-binding subunit [K01995]
* ACP86_11010: ABC transporter [K01995]
* ACP86_11890: branched-chain amino acid ABC transporter substrate-binding protein [K01995]
* ACP86_13740: amino acid ABC transporter ATP-binding protein [K01995]
* ACP86_15710: amino acid ABC transporter ATP-binding protein [K01995]
* ACP86_03730: ABC transporter ATP-binding protein [K01996]
* livF (ACP86_05790): leucine/isoleucine/valine transporter ATP-binding subunit [K01996]
* ACP86_11030: branched-chain amino acid ABC transporter ATP-binding protein [K01996]
* ACP86_11885: ABC transporter [K01996]
* ACP86_13745: histidinol dehydrogenase [K01996]
* ACP86_15715: histidinol dehydrogenase [K01996]
* ACP86_03745: ABC transporter permease [K01997]
* ACP86_05775: branched-chain amino acid transporter permease subunit LivH [K01997]
* ACP86_11015: ABC transporter permease [K01997]
* ACP86_11900: ABC transporter permease [K01997]
* ACP86_13755: ABC transporter permease [K01997]
* ACP86_15725: ABC transporter permease [K01997]
* ACP86_03740: branched-chain amino acid ABC transporter permease [K01998]
* livM (ACP86_05780): leucine/isoleucine/valine transporter permease subunit [K01998]
* ACP86_11020: ABC transporter permease [K01998]
* ACP86_11895: ABC transporter permease [K01998]
* ACP86_13760: ABC transporter permease [K01998]
* ACP86_15730: ABC transporter permease [K01998]
* ACP86_00910: branched-chain amino acid ABC transporter substrate-binding protein [K01999]
* ACP86_03750: ABC transporter substrate-binding protein [K01999]
* ACP86_05770: leucine ABC transporter substrate-binding protein [K01999]
* ACP86_11025: amino acid ABC transporter substrate-binding protein [K01999]
* ACP86_11260: ABC transporter permease [K01999]
* ACP86_11905: ABC transporter permease [K01999]
* ACP86_13750: ABC transporter permease [K01999]
* ACP86_15720: ABC transporter permease [K01999]
* ACP86_12115: methionine ABC transporter ATP-binding protein [K02031]
* ACP86_12120: ABC transporter ATP-binding protein [K02032]
* ACP86_12105: ABC transporter permease [K02033]
* ACP86_12110: ABC transporter permease [K02034]
* secA (ACP86_14285): preprotein translocase subunit SecA [K03070; EC 7.4.2.8]
* ACP86_05380: preprotein translocase subunit SecB [K03071]
* ACP86_13015: preprotein translocase subunit SecE [K03073]
* ACP86_05855: preprotein translocase subunit SecG [K03075]
* secY (ACP86_13180): preprotein translocase subunit SecY [K03076]
* ACP86_14905: RNA-binding protein [K03106; EC 3.6.5.4]
* ACP86_07990: cell division protein FtsY [K03110]
* ACP86_18415: preprotein translocase subunit YajC [K03210]
* ACP86_09090: membrane protein insertase [K03217]
* ACP86_10570: histidine kinase [K07645; EC 2.7.13.3]
* ACP86_00190: deaminase [K11752; EC 3.5.4.26, 1.1.1.193]
* ACP86_13865: riboflavin biosynthesis protein RibD [K11752; EC 3.5.4.26, 1.1.1.193]
* ACP86_19925: RND transporter [K18139]

Name of this pathway: Quorum sensing - Marinobacter sp. CP1
KEGG pathway mari02024
Class: Cellular Processes > Cellular community - prokaryotes

Quorum sensing (QS) is a regulatory system that allows bacteria to share information about cell density and adjust gene expression accordingly. All QS bacteria produce and release chemical signal molecules called autoinducers (AIs) that increase in concentration as a function of cell density. The most commonly studied AIs belong to one of the following three categories: acylated homoserine lactones, also referred to as AI-1, used by Gram-negative bacteria; peptide signals, used by Gram-positive bacteria; and AI-2, used by both Gram-negative and Gram-positive bacteria. QS can be divided into at least 4 steps: production of AIs by the bacterial cell; release of AIs, either actively or passively, into the surrounding environment; recognition of AIs by specific receptors; and leading to changes in gene regulation once they exceed a threshold concentration. The processes controlled by QS include virulence, competence, conjugation, antibiotic production, motility, sporulation, and biofilm formation.
